Lysine biosynthesis in Lachnospiraceae bacterium 5_1_57FAA
Subsystem of 658085.0 (lanl/friendlyNets), a genome-scale metabolic model of Lachnospiraceae bacterium 5_1_57FAA. It holds 14 reactions and 11 genes.
The model file names no subsystems; reactions are grouped by the subsystem or pathway that their identifiers have in BiGG, VMH, KEGG or MetaCyc, so a group may be only a fragment of its pathway.

1. L-aspartate-4-semialdehyde hydro-lyase [adding pyruvate and cyclizing; (2S,4S)-4-hydroxy-2,3,4,5-tetrahydrodipicolinate-forming], EC 4.3.3.7
   Pyruvate + L-Aspartate4-semialdehyde ⇌ (2S,4S)-4-Hydroxy-2,3,4,5-tetrahydrodipicolinate + H2O + H+  (cytosol)
   Genes: EGN37194.1

2. 2,3,4,5-tetrahydrodipicolinate:NADP+ 4-oxidoreductase
   H2O + NADP + tetrahydrodipicolinate ⇌ NADPH + H+ + (2S,4S)-4-Hydroxy-2,3,4,5-tetrahydrodipicolinate  (cytosol)
   Genes: EGN39127.1 or EGN37193.1

3. 2,3,4,5-tetrahydrodipicolinate:NAD+ 4-oxidoreductase, EC 1.17.1.8
   H2O + NAD + tetrahydrodipicolinate ⇌ NADH + H+ + (2S,4S)-4-Hydroxy-2,3,4,5-tetrahydrodipicolinate  (cytosol)
   Genes: EGN39127.1 or EGN37193.1

4. LL-2,6-Diaminoheptanedioate 2-epimerase, EC 5.1.1.7
   LL-2,6-Diaminopimelate ⇌ meso-2,6-Diaminopimelate  (cytosol)
   Genes: EGN37754.1 or EGN39283.1

5. UDP-N-acetylmuramoyl-L-alanyl-D-glutamate:(L)-meso-2,6-diaminoheptanedioate gamma-ligase (ADP-forming), EC 6.3.2.13
   UDP-N-acetylmuramoyl-L-alanyl-D-glutamate + ATP + meso-2,6-Diaminopimelate → ADP + Phosphate + H+ + UDP-N-acetylmuramoyl-L-alanyl-D-gamma-glutamyl-meso-2-6-diaminopimelate  (cytosol)
   Genes: EGN39410.1

6. UDP-N-acetylmuramoyl-L-alanyl-D-glutamyl-meso-2,6-diaminoheptanedioate:D-alanyl-D-alanine ligase(ADP-forming), EC 6.3.2.10, 6.3.2.15
   ATP + Ala-Ala + UDP-N-acetylmuramoyl-L-alanyl-D-gamma-glutamyl-meso-2-6-diaminopimelate → ADP + Phosphate + H+ + UDP-N-acetylmuramoyl-L-alanyl-D-glutamyl-6-carboxy-L-lysyl-D-alanyl- D-alanine  (cytosol)
   Genes: EGN35935.1

7. meso-2,6-diaminoheptanedioate:NADP+ oxidoreductase (deaminating), EC 1.4.1.16
   H2O + NADP + meso-2,6-Diaminopimelate ⇌ L-2-Amino-6-oxopimelate + NADPH + NH3 + H+  (cytosol)
   Genes: EGN38788.1

8. rxn03012, EC 3.5.99.-
   L-2-Amino-6-oxopimelate → H2O + H+ + tetrahydrodipicolinate  (cytosol)

9. 2,3,4,5-Tetrahydrodipicolinate:NADP+ oxidoreductase, EC 1.3.1.26
   NADP + tetrahydrodipicolinate ⇌ NADPH + H+ + Dihydrodipicolinate  (cytosol)
   Genes: EGN39127.1 or EGN37193.1

10. Acetyl-CoA:L-2,3,4,5-tetrahydrodipicolinate N2-acetyltransferase, EC 2.3.1.89
   H2O + Acetyl-CoA + tetrahydrodipicolinate → CoA + L-2-Acetamido-6-oxopimelate  (cytosol)

11. Acetyl-L,L-diaminopimelate aminotransferase, EC 2.6.1.-
   L-2-Acetamido-6-oxopimelate + L-Glutamate → N-acetyl-LL-2,6-diaminopimelate + 2-Oxoglutarate  (cytosol)

12. LL-2,6-diaminoheptanedioate:2-oxoglutarate aminotransferase, EC 2.6.1.83
   2-Oxoglutarate + LL-2,6-Diaminopimelate → tetrahydrodipicolinate + H2O + L-Glutamate + H+  (cytosol)
   Genes: EGN37753.1

13. N6-Acetyl-LL-2,6-diaminoheptanedioate amidohydrolase, EC 3.5.1.47
   H2O + N-acetyl-LL-2,6-diaminopimelate → Acetate + LL-2,6-Diaminopimelate  (cytosol)

14. meso-2,6-diaminoheptanedioate carboxy-lyase (L-lysine-forming), EC 4.1.1.20
   H+ + meso-2,6-Diaminopimelate → CO2 + L-Lysine  (cytosol)
   Genes: EGN33074.1 or EGN37147.1